One subsystem of Stanieria-Cyanosphaera (paromita98/RECONSTRUCTION-OF-GENOME-SCALE-METABOLIC-MODEL), a genome-scale metabolic model of Stanieria cyanosphaera: 34 reactions and 3 genes.

1. sn-Glycerol-3-phosphate:NAD+ 2-oxidoreductase, EC 1.1.1.8
   H+ + NADH + Glycerone-phosphate → NAD + Glycerol-3-phosphate  (cytosol)
   Genes: NC_019748_1_3718543_3719454
   KEGG R00842; MetaNetX MNXR99876

2. sn-Glycerol-3-phosphate:NADP+ 2-oxidoreductase, EC 1.1.1.94
   H+ + NADPH + Glycerone-phosphate → NADP + Glycerol-3-phosphate  (cytosol)
   Genes: NC_019748_1_3718543_3719454
   KEGG R00844; MetaNetX MNXR99877

3. Acyl-CoA:2-acyl-sn-glycerol-3-phosphate O-acyltransferase, EC 2.3.1.51
   Acyl-CoA + 2-Acyl-sn-glycerol 3-phosphate → H+ + CoA + 1,2-diacyl-sn-glycerol 3-phosphate  (cytosol)
   Genes: NC_019748_1_3437989_3438633
   KEGG R02242; MetaNetX MNXR107401

4. CTP:phosphatidate cytidyltransferase, EC 2.7.7.41
   CTP + 1,2-diacyl-sn-glycerol 3-phosphate ⇌ PPi + H+ + CDP-diacylglycerol  (cytosol)
   Genes: NC_019748_1_1000945_1000130
   KEGG R01799; MetaNetX MNXR107177

5. 1-tetradecanoyl-sn-glycerol 3-phosphate O-acyltransferase (n-C12:0), EC 2.3.1.51
   H+ + Dodecanoyl-ACP + 1-dodecanoyl-sn-glycerol 3-phosphate → ACP + 1,2-didodecanoyl-sn-glycerol 3-phosphate  (cytosol)
   Genes: NC_019748_1_3437989_3438633

6. 1-tetradecanoyl-sn-glycerol 3-phosphate O-acyltransferase (n-C14:0), EC 2.3.1.51
   H+ + Myristoyl-ACP + 1-tetradecanoyl-sn-glycerol 3-phosphate ⇌ ACP + 1,2-ditetradecanoyl-sn-glycerol 3-phosphate  (cytosol)
   Genes: NC_019748_1_3437989_3438633
   MetaNetX MNXR120588

7. CDP-diacylglycerol synthetase (n-C14:0), EC 2.7.7.41
   CTP + 1,2-ditetradecanoyl-sn-glycerol 3-phosphate → PPi + H+ + CDP-1,2-ditetradecanoylglycerol  (cytosol)
   Genes: NC_019748_1_1000945_1000130

8. CDP-diacylglycerol synthetase (n-C12:0), EC 2.7.7.41
   CTP + 1,2-didodecanoyl-sn-glycerol 3-phosphate → PPi + H+ + CDP-1,2-didodecanoylglycerol  (cytosol)
   Genes: NC_019748_1_1000945_1000130

9. 1-tetradec-7-enoyl-sn-glycerol 3-phosphate O-acyltransferase (n-C14:1), EC 2.3.1.51
   Tetradecenoyl-ACP + 1-tetradec-7-enoyl-sn-glycerol 3-phosphate → ACP + 1,2-ditetradec-7-enoyl-sn-glycerol 3-phosphate  (cytosol)
   Genes: NC_019748_1_3437989_3438633

10. CDP-diacylglycerol synthetase (n-C14:1), EC 2.7.7.41
   CTP + 1,2-ditetradec-7-enoyl-sn-glycerol 3-phosphate → PPi + H+ + CDP-1,2-ditetradec-7-enoylglycerol  (cytosol)
   Genes: NC_019748_1_1000945_1000130

11. 1-hexadecanoyl-sn-glycerol 3-phosphate O-acyltransferase (n-C16:0), EC 2.3.1.51
   Palmitoyl-ACP + 1-hexadecanoyl-sn-glycerol 3-phosphate → ACP + 1,2-dihexadecanoyl-sn-glycerol 3-phosphate  (cytosol)
   Genes: NC_019748_1_3437989_3438633

12. CDP-diacylglycerol synthetase (n-C16:0), EC 2.7.7.41
   CTP + 1,2-dihexadecanoyl-sn-glycerol 3-phosphate → PPi + H+ + CDP-1,2-dihexadecanoylglycerol  (cytosol)
   Genes: NC_019748_1_1000945_1000130

13. 1-hexadec-7-enoyl-sn-glycerol 3-phosphate O-acyltransferase (n-C16:1), EC 2.3.1.51
   Hexadecenoyl-ACP + 1-hexadec-9-enoyl-sn-glycerol 3-phosphate → ACP + 1,2-dihexadec-9-enoyl-sn-glycerol 3-phosphate  (cytosol)
   Genes: NC_019748_1_3437989_3438633

14. CDP-diacylglycerol synthetase (n-C16:1), EC 2.7.7.41
   CTP + 1,2-dihexadec-9-enoyl-sn-glycerol 3-phosphate → PPi + H+ + CDP-1,2-dihexadec-9-enoylglycerol  (cytosol)
   Genes: NC_019748_1_1000945_1000130

15. 1-octadecanoyl-sn-glycerol 3-phosphate O-acyltransferase (n-C18:0), EC 2.3.1.51
   H+ + Octadecanoyl-ACP + 1-octadecanoyl-sn-glycerol 3-phosphate → ACP + 1,2-dioctadecanoyl-sn-glycerol 3-phosphate  (cytosol)
   Genes: NC_019748_1_3437989_3438633

16. CDP-diacylglycerol synthetase (n-C18:0), EC 2.7.7.41
   CTP + 1,2-dioctadecanoyl-sn-glycerol 3-phosphate → PPi + H+ + CDP-1,2-dioctadecanoylglycerol  (cytosol)
   Genes: NC_019748_1_1000945_1000130

17. 1-octadec-7-enoyl-sn-glycerol 3-phosphate O-acyltransferase (n-C18:1), EC 2.3.1.51
   Octadecenoyl-ACP + 1-octadec-11-enoyl-sn-glycerol 3-phosphate → ACP + 1,2-dioctadec-11-enoyl-sn-glycerol 3-phosphate  (cytosol)
   Genes: NC_019748_1_3437989_3438633

18. CDP-diacylglycerol synthetase (n-C18:1), EC 2.7.7.41
   CTP + 1,2-dioctadec-11-enoyl-sn-glycerol 3-phosphate → PPi + H+ + CDP-1,2-dioctadec-11-enoylglycerol  (cytosol)
   Genes: NC_019748_1_1000945_1000130

19. palmitoyl-1-acylglycerol-3-phosphate O-acyltransferase, EC 2.3.1.51
   Palmitoyl-CoA + 1-hexadecanoyl-sn-glycerol 3-phosphate → CoA + 1,2-dihexadecanoyl-sn-glycerol 3-phosphate  (cytosol)
   Genes: NC_019748_1_3437989_3438633

20. myristoyl-1-acylglycerol-3-phosphate O-acyltransferase, EC 2.3.1.51
   H+ + Myristoyl-CoA + 1-tetradecanoyl-sn-glycerol 3-phosphate → CoA + 1,2-ditetradecanoyl-sn-glycerol 3-phosphate  (cytosol)
   Genes: NC_019748_1_3437989_3438633
   MetaNetX MNXR120587

21. stearoyl-1-acylglycerol-3-phosphate O-acyltransferase, EC 2.3.1.51
   H+ + strcoa + 1-octadecanoyl-sn-glycerol 3-phosphate → CoA + 1,2-dioctadecanoyl-sn-glycerol 3-phosphate  (cytosol)
   Genes: NC_019748_1_3437989_3438633

22. isoheptadecanoyl-1-acylglycerol-3-phosphate O-acyltransferase, EC 2.3.1.51
   fa11coa + 1-isoheptadecanoyl-sn-glycerol 3-phosphate → H+ + CoA + 1,2-diisoheptadecanoyl-sn-glycerol 3-phosphate  (cytosol)
   Genes: NC_019748_1_3437989_3438633

23. isoheptadecanoyl-phosphatidate cytidylyltransferase, EC 2.7.7.41
   CTP + 1,2-diisoheptadecanoyl-sn-glycerol 3-phosphate ⇌ PPi + H+ + CDP-1,2-diisoheptadecanoylglycerol  (cytosol)
   Genes: NC_019748_1_1000945_1000130

24. anteisoheptadecanoyl-1-acylglycerol-3-phosphate O-acyltransferase, EC 2.3.1.51
   fa12coa + 1-anteisoheptadecanoyl-sn-glycerol 3-phosphate → H+ + CoA + 1,2-dianteisoheptadecanoyl-sn-glycerol 3-phosphate  (cytosol)
   Genes: NC_019748_1_3437989_3438633

25. anteisoheptadecanoyl-phosphatidate cytidylyltransferase, EC 2.7.7.41
   CTP + 1,2-dianteisoheptadecanoyl-sn-glycerol 3-phosphate ⇌ PPi + H+ + CDP-1,2-dianteisoheptadecanoylglycerol  (cytosol)
   Genes: NC_019748_1_1000945_1000130

26. isotetradecanoyl-1-acylglycerol-3-phosphate O-acyltransferase, EC 2.3.1.51
   fa1coa + 1-isotetradecanoyl-sn-glycerol 3-phosphate → H+ + CoA + 1,2-diisotetradecanoyl-sn-glycerol 3-phosphate  (cytosol)
   Genes: NC_019748_1_3437989_3438633

27. isotetradecanoyl-phosphatidate cytidylyltransferase, EC 2.7.7.41
   CTP + 1,2-diisotetradecanoyl-sn-glycerol 3-phosphate ⇌ PPi + H+ + CDP-1,2-diisotetradecanoylglycerol  (cytosol)
   Genes: NC_019748_1_1000945_1000130

28. isopentadecanoyl-1-acylglycerol-3-phosphate O-acyltransferase, EC 2.3.1.51
   fa3coa + 1-isopentadecanoyl-sn-glycerol 3-phosphate → H+ + CoA + 1,2-diisopentadecanoyl-sn-glycerol 3-phosphate  (cytosol)
   Genes: NC_019748_1_3437989_3438633

29. isopentadecanoyl-phosphatidate cytidylyltransferase, EC 2.7.7.41
   CTP + 1,2-diisopentadecanoyl-sn-glycerol 3-phosphate ⇌ PPi + H+ + CDP-1,2-diisopentadecanoylglycerol  (cytosol)
   Genes: NC_019748_1_1000945_1000130

30. anteisopentadecanoyl-1-acylglycerol-3-phosphate O-acyltransferase, EC 2.3.1.51
   fa4coa + 1-anteisopentadecanoyl-sn-glycerol 3-phosphate → H+ + CoA + 1,2-dianteisopentadecanoyl-sn-glycerol 3-phosphate  (cytosol)
   Genes: NC_019748_1_3437989_3438633

31. anteisopentadecanoyl-phosphatidate cytidylyltransferase, EC 2.7.7.41
   CTP + 1,2-dianteisopentadecanoyl-sn-glycerol 3-phosphate ⇌ PPi + H+ + CDP-1,2-dianteisopentadecanoylglycerol  (cytosol)
   Genes: NC_019748_1_1000945_1000130

32. isohexadecanoyl-1-acylglycerol-3-phosphate O-acyltransferase, EC 2.3.1.51
   fa6coa + 1-isohexadecanoyl-sn-glycerol 3-phosphate → H+ + CoA + 1,2-diisohexadecanoyl-sn-glycerol 3-phosphate  (cytosol)
   Genes: NC_019748_1_3437989_3438633

33. isohexadecanoyl-phosphatidate cytidylyltransferase, EC 2.7.7.41
   CTP + 1,2-diisohexadecanoyl-sn-glycerol 3-phosphate ⇌ PPi + H+ + CDP-1,2-diisohexadecanoylglycerol  (cytosol)
   Genes: NC_019748_1_1000945_1000130

34. CDP-2-O-(3'-hydroxy)geranyl-3-O-geranyl-sn-glycerol synthase, EC 2.7.7.41
   CTP + 2-O-(3’-hydroxy)geranyl-3-O-geranyl-sn-glycerol → PPi + CDP-2-O-(3’-hydroxy)geranyl-3-O-geranyl-sn-glycerol  (cytosol)
   Genes: NC_019748_1_1000945_1000130

Subsystem: CDP-diacylglycerol biosynthesis I